One subsystem of Path2Models BMID000000142744, a genome-scale metabolic model of Mesotoga prima MesG1.Ag.4.2: 3 reactions and 1 gene.
The model assigns no subsystems; reactions are grouped by the KEGG pathway of their KEGG reaction, so a group may be only a fragment of its pathway. Arrows are two-way because the pipeline did not curate directions.

1. L-Valine:2-oxoglutarate aminotransferase, EC 2.6.1.42, 2.6.1.6
   3-methyl-2-oxobutanoate + L-glutamate <-> L-valine zwitterion + 2-oxoglutarate  (intracellular)
   Genes: THEBA_RS06285

2. L-Isoleucine:2-oxoglutarate aminotransferase, EC 2.6.1.42, 2.6.1.67
   2-oxoglutarate + L-isoleucine zwitterion <-> (S)-3-methyl-2-oxovalerate + L-glutamate  (intracellular)
   Genes: THEBA_RS06285

3. L-Leucine:2-oxoglutarate aminotransferase, EC 2.6.1.42, 2.6.1.6, 2.6.1.67
   4-methyl-2-oxopentanoate + L-glutamate <-> L-leucine zwitterion + 2-oxoglutarate  (intracellular)
   Genes: THEBA_RS06285

Subsystem: Glucosinolate biosynthesis